# Pinene, camphor and geraniol degradation - Porphyrobacter sp. HT-58-2
KEGG pathway phz00907
Organism: Porphyrobacter sp. HT-58-2 (Prokaryotes > Bacteria > Alphaproteobacteria > Porphyrobacter)
The steps and any description are KEGG's general ones. This genome's genes are matched to them by orthology.
Class: Metabolism > Metabolism of terpenoids and polyketides

Reactions:
- 3-Hydroxy-3-(4-methylpent-3-en-1-yl)glutaryl-CoA => 7-Methyl-3-oxo-6-octenoyl-CoA. 3-Hydroxy-3-(4-methylpent-3-en-1-yl)glutaryl-CoA <=> 7-Methyl-3-oxo-6-octenoyl-CoA + Acetate (R08090, EC 4.1.3.4). Catalysed by hydroxymethylglutaryl-CoA lyase: CHX26_05935, CHX26_13855.
- 7-Methyl-3-oxo-6-octenoyl-CoA => 5-Methylhex-4-enoyl-CoA. 7-Methyl-3-oxo-6-octenoyl-CoA + CoA <=> 5-Methylhex-4-enoyl-CoA + Acetyl-CoA (R08091, EC 2.3.1.16). Catalysed by acetyl-CoA acyltransferase: CHX26_05255, CHX26_06710, CHX26_09765.
- (2E)-5-Methylhexa-2,4-dienoyl-CoA => 3-Hydroxy-5-methylhex-4-enoyl-CoA. (2E)-5-Methylhexa-2,4-dienoyl-CoA + H2O <=> 3-Hydroxy-5-methylhex-4-enoyl-CoA (R08093, EC 4.2.1.17). Catalysed by enoyl-CoA hydratase: CHX26_00315.
- 5-Methyl-3-oxo-4-hexenoyl-CoA => 3-Methylcrotonyl-CoA. 5-Methyl-3-oxo-4-hexenoyl-CoA + CoA <=> 3-Methylcrotonyl-CoA + Acetyl-CoA (R08095, EC 2.3.1.16). Catalysed by acetyl-CoA acyltransferase: CHX26_05255, CHX26_06710, CHX26_09765.
- cis-2-Methyl-5-isopropylhexa-2,5-dienoyl-CoA => 3-Hydroxy-2,6-dimethyl-5-methylene-heptanoyl-CoA. cis-2-Methyl-5-isopropylhexa-2,5-dienoyl-CoA + H2O <=> 3-Hydroxy-2,6-dimethyl-5-methylene-heptanoyl-CoA (R06411, EC 4.2.1.17). Catalysed by enoyl-CoA hydratase: CHX26_00315.
- trans-2-Methyl-5-isopropylhexa-2,5-dienoyl-CoA => 3-Hydroxy-2,6-dimethyl-5-methylene-heptanoyl-CoA. trans-2-Methyl-5-isopropylhexa-2,5-dienoyl-CoA + H2O <=> 3-Hydroxy-2,6-dimethyl-5-methylene-heptanoyl-CoA (R06412, EC 4.2.1.17). Catalysed by enoyl-CoA hydratase: CHX26_00315.
